AGORA2 Helicobacter pylori Hp A 4: Beta-alanine metabolism
Organism: Helicobacter pylori Hp A 4
3 reactions and 4 genes.
Reactions are grouped by the subsystem they have in other AGORA2 strains.

1. Aminobutyraldehyde Dehydrogenase (ABUTD), EC 1.2.1.-, 1.2.1.19, 1.2.1.3
   4-Aminobutanal + Water + Nicotinamide adenine dinucleotide -> 4-Aminobutanoate + 2 proton + Nicotinamide adenine dinucleotide - reduced  (cytoplasm)
   Genes: WP_000860897.1 or DV56_RS08585

2. Aspartate 1-Decarboxylase (ASP1DC), EC 4.1.1.11, 4.1.1.15
   L-aspartate + proton -> beta-alanine + Carbon dioxide  (cytoplasm)
   Genes: 992032.3.120.peg

3. beta-Alanyl-N(pai)-methyl-L-histidine hydrolase (BAMHH)
   Anserine + Water <-> 3-Methylhistidine + beta-alanine  (cytoplasm)
   Genes: DV56_RS04940